al1.chip4-batch8.240401_constrained (YahyaFarooqi/AntiGEM): Amino acids and related molecules
Organism: Bacillus subtilis subsp. subtilis str. 168
9 reactions and 10 genes.
The model file names no subsystems; reactions are grouped by the subsystem or pathway that their identifiers have in BiGG, VMH, KEGG or MetaCyc, so a group may be only a fragment of its pathway.

1. Tetrahydrodipicolinate acetyltransferase, EC 2.3.1.-, 2.3.1.89
   Acetyl-CoA + H2O + 2,3,4,5-Tetrahydrodipicolinate => N Acetyl L 2 amino 6 oxopimelate + CoA  (cytosol)
   Genes: dapH

2. Acetyl L L diaminopimelate aminotransferase
   N Acetyl L 2 amino 6 oxopimelate + L-Glutamate => N6 Acetyl LL 2 6 diaminopimelate + 2-Oxoglutarate  (cytosol)
   Genes: dapX

3. N6 acetyl LL 2 6 diaminoheptanedioate amidohydrolase
   N6 Acetyl LL 2 6 diaminopimelate + H2O => LL-2,6-Diaminoheptanedioate + Acetate  (cytosol)
   Genes: dapI

4. Imidazole glycerol 3 phosphate synthase, EC 4.1.3.-, 2.4.2.-
   L-Glutamine + 5-[(5-phospho-1-deoxyribulos-1-ylamino)methylideneamino]-1-(5-phosphoribosyl)imidazole-4-carboxamide => 5-Amino-1-(5-Phospho-D-ribosyl)imidazole-4-carboxamide + D-erythro-1-(Imidazol-4-yl)glycerol 3-phosphate + L-Glutamate + 2 H+  (cytosol)
   Genes: hisF

5. Imidazoleglycerol phosphate dehydratase, EC 4.2.1.19
   D-erythro-1-(Imidazol-4-yl)glycerol 3-phosphate + H+ => H2O + 3-(Imidazol-4-yl)-2-oxopropyl phosphate  (cytosol)
   Genes: hisB

6. Histidinol phosphate transaminase, EC 2.6.1.9
   L-Glutamate + 3-(Imidazol-4-yl)-2-oxopropyl phosphate => 2-Oxoglutarate + H+ + L-Histidinol phosphate  (cytosol)
   Genes: hisH or hisC

7. Ornithine transacetylase, EC 2.3.1.35
   N2-Acetyl-L-ornithine + L-Glutamate => N-Acetyl-L-glutamate + L Ornithine  (cytosol)
   Genes: argJ

8. Ornithine carbamoyltransferase, EC 2.1.3.3
   Carbamoyl phosphate + L Ornithine => L-Citrulline + H+ + Phosphate  (cytosol)
   Genes: argF

9. Phosphoribosyl AMP cyclohydrolase, EC 3.5.4.19
   H2O + H+ + 1-(5-Phosphoribosyl)-AMP => 1-(5-Phosphoribosyl)-5-[(5-phosphoribosylamino)methylideneamino]imidazole-4-carboxamide  (cytosol)
   Genes: hisIE